One subsystem of KBase model GCF_000024765.1, a genome-scale metabolic model of Halothiobacillus neapolitanus c2: 7 reactions and 7 genes.
The model file names no subsystems; reactions are grouped by the subsystem or pathway that their identifiers have in BiGG, VMH, KEGG or MetaCyc, so a group may be only a fragment of its pathway.

- Phosphate + Oxaloacetate + H+ <-> H2O + CO2 + Phosphoenolpyruvate in the cytosol. phosphate:oxaloacetate carboxy-lyase (adding phosphate;phosphoenolpyruvate-forming) (EC 4.1.1.31), encoded by HNEAP_RS05025.
- NADP + L-Malate -> NADPH + CO2 + Pyruvate in the cytosol. (S)-Malate:NADP+ oxidoreductase(oxaloacetate-decarboxylating) (EC 1.1.1.40), encoded by HNEAP_RS10250.
- 2 Cytochrome c3+ + D-Lactate <-> Pyruvate + 2 H+ + 2 Cytochrome c2+ in the cytosol. (R)-Lactate:ferricytochrome-c 2-oxidoreductase (EC 1.1.2.4), encoded by HNEAP_RS11230 and HNEAP_RS00345.
- H2O + ATP + Pyruvate -> Phosphate + AMP + Phosphoenolpyruvate + 3 H+ in the cytosol. ATP:pyruvate,water phosphotransferase (EC 2.7.9.2), encoded by HNEAP_RS06830.
- NAD + D-Lactate <-> NADH + Pyruvate + H+ in the cytosol. (R)-Lactate:NAD+ oxidoreductase (EC 1.1.1.28), encoded by HNEAP_RS11230 and HNEAP_RS00345.
- H2O + (R)-S-Lactoylglutathione -> GSH + H+ + D-Lactate in the cytosol. (R)-S-Lactoylglutathione hydrolase (EC 3.1.2.6), encoded by HNEAP_RS07875.
- (R)-S-Lactoylglutathione <-> GSH + 2-Oxopropanal in the cytosol. (R)-S-Lactoylglutathione methylglyoxal-lyase (isomerizing) (EC 4.4.1.5), encoded by HNEAP_RS07570.

Subsystem: Pyruvate metabolism